metacyc_16_0_correct_with_REVERSE (sthiele/pyasp): polymyxin resistance
Organism: an organism or community that the file does not name
6 reactions.
The model file names no subsystems; reactions are grouped by the subsystem or pathway that their identifiers have in BiGG, VMH, KEGG or MetaCyc, so a group may be only a fragment of its pathway.

1. rxn07473
   UDP-D-glucuronate: C15H19N2O18P2 + NAD+: C21H26N7O14P2 -> UDP-beta-L-threo-pentapyranos-4-ulose: C14H18N2O16P2 + CO2: CO2 + NADH: C21H27N7O14P2  (CCO-CYTOSOL)

2. rxn07474
   UDP-4-amino-4-deoxy-beta-L-arabinopyranose: C14H22N3O15P2 + 2-oxoglutarate: C5H4O5 <-> UDP-beta-L-threo-pentapyranos-4-ulose: C14H18N2O16P2 + L-glutamate: C5H8NO4  (CCO-CYTOSOL)

3. rxn07475
   UDP-4-amino-4-deoxy-beta-L-arabinopyranose: C14H22N3O15P2 + 10-formyl-tetrahydrofolate: C20H21N7O7 -> H+: H + UDP-4-deoxy-4-formamido-beta-L-arabinopyranose: C15H21N3O16P2 + tetrahydrofolate: C19H21N7O6  (CCO-CYTOSOL)

4. rxn07476
   UDP-4-deoxy-4-formamido-beta-L-arabinopyranose: C15H21N3O16P2 + ditrans,octacis-undecaprenyl phosphate: C55H89O4P -> 4-deoxy-4-formamido-alpha-L-arabinopyranosyl ditrans,octacis-undecaprenyl phosphate: C61H99NO8P + UDP: C9H11N2O12P2  (CCO-CYTOSOL)

5. rxn07477
   4-deoxy-4-formamido-alpha-L-arabinopyranosyl ditrans,octacis-undecaprenyl phosphate: C61H99NO8P + H2O: H2O -> 4-amino-4-deoxy-alpha-L-arabinopyranosyl ditrans,octacis-undecaprenyl phosphate: C60H100NO7P + formate: CHO2  (CCO-CYTOSOL)

6. 4-amino-4-deoxy-L-arabinose lipid A transferase
   Kdo2-lipid A: C110H196N2O39P2 + 2 4-amino-4-deoxy-alpha-L-arabinopyranosyl ditrans,octacis-undecaprenyl phosphate: C60H100NO7P -> 4+-alpha-L-Ara4N-alpha-Kdo-(2-4)-alpha-Kdo-(2-6)-[P4+-alpha-L-ara4N]-lipid A: C120H218N4O45P2 + 2 ditrans,octacis-undecaprenyl phosphate: C55H89O4P  (CCO-PERI-BAC)